A KEGG organism pathway
Organism: Equus przewalskii (Przewalski's horse) (Eukaryotes > Animals > Mammals > Perissodactyla) (part 3 of 3)
Derived from the reference map by orthology, which does not show that the pathway is active here.

[Further reactions]
- L-2-Aminoadipate <=> L-2-Aminoadipate 6-semialdehyde. L-2-Aminoadipate 6-semialdehyde + NAD+ + H2O <=> L-2-Aminoadipate + NADH + H+ (R03102, EC 1.2.1.31). Catalysed by aldehyde dehydrogenase family 7 member A1: ALDH7A1.
- L-2-Aminoadipate <=> L-2-Aminoadipate 6-semialdehyde. L-2-Aminoadipate 6-semialdehyde + NADP+ + H2O <=> L-2-Aminoadipate + NADPH + H+ (R03103, EC 1.2.1.31). Catalysed by aldehyde dehydrogenase family 7 member A1: ALDH7A1.
- Cephalosporin C <=> (7R)-7-(5-Carboxy-5-oxopentanoyl)aminocephalosporinate. Cephalosporin C + H2O + Oxygen <=> (7R)-7-(5-Carboxy-5-oxopentanoyl)aminocephalosporinate + Ammonia + Hydrogen peroxide (R07400, EC 1.4.3.3). Catalysed by D-amino-acid oxidase: DAO (103551429).
- S-Adenosyl-L-methionine <=> S-Adenosylmethioninamine. S-Adenosyl-L-methionine + H+ <=> S-Adenosylmethioninamine + CO2 (R00178, EC 4.1.1.50). Catalysed by S-adenosylmethionine decarboxylase: AMD1 (103551722), 103566296.
- L-Arginine <=> Urea + L-Ornithine. L-Arginine + H2O <=> L-Ornithine + Urea (R00551, EC 3.5.3.1). Catalysed by arginase: ARG1 (103541375), ARG2 (103542235).
- L-Arginine <=> L-Citrulline. 2 L-Arginine + 4 Oxygen + 3 NADPH + 3 H+ <=> 2 Nitric oxide + 2 L-Citrulline + 3 NADP+ + 4 H2O (R00557, EC 1.14.13.39). Catalysed by nitric-oxide synthase, brain: NOS1 (103547950); nitric-oxide synthase, inducible: 103567002; nitric-oxide synthase, endothelial: NOS3 (103540937).
- L-Arginine <=> Agmatine. L-Arginine <=> Agmatine + CO2 (R00566, EC 4.1.1.19). Catalysed by arginine decarboxylase: AZIN2 (103557789).
- Agmatine <=> Putrescine. Agmatine + H2O <=> Putrescine + Urea (R01157, EC 3.5.3.11). Catalysed by agmatinase: AGMAT (103565015).
- Propanoyl-CoA <=> (S)-Methylmalonyl-CoA. ATP + Propanoyl-CoA + HCO3- <=> ADP + Orthophosphate + (S)-Methylmalonyl-CoA (R01859, EC 6.4.1.3). Catalysed by propionyl-CoA carboxylase alpha subunit: PCCA (103565493); propionyl-CoA carboxylase beta subunit: PCCB (103561449).
- Isocitrate <=> 2-Oxoglutarate. Isocitrate + NAD+ <=> 2-Oxoglutarate + CO2 + NADH + H+ (R00709, EC 1.1.1.41). Catalysed by isocitrate dehydrogenase (NAD+): IDH3B (103541046), IDH3G (103545516), 103550963, IDH3A (103559296).
- Isocitrate <=> Oxalosuccinate. Isocitrate + NADP+ <=> Oxalosuccinate + NADPH + H+ (R01899, EC 1.1.1.42). Catalysed by isocitrate dehydrogenase: IDH1 (103540344), IDH2 (103558642).
- Oxalosuccinate <=> 2-Oxoglutarate. Oxalosuccinate <=> 2-Oxoglutarate + CO2 (R00268, EC 1.1.1.42). Catalysed by isocitrate dehydrogenase: IDH1, IDH2.
- (S)-Malate <=> Fumarate. (S)-Malate <=> Fumarate + H2O (R01082, EC 4.2.1.2). Catalysed by fumarate hydratase, class II: FH (103555158), FH (103559025).
- D-Glucose 1-phosphate <=> alpha-D-Glucose 6-phosphate (R00959, EC 5.4.2.2). Catalysed by phosphoglucomutase: PGM1 (103553699); phosphoglucomutase / phosphopentomutase: PGM2 (103552801).
- alpha-D-Glucose 6-phosphate <=> beta-D-Glucose 6-phosphate (R02739, EC 5.3.1.9). Catalysed by glucose-6-phosphate isomerase: GPI (103547728).
- beta-D-Glucose 6-phosphate <=> D-Glucono-1,5-lactone 6-phosphate. beta-D-Glucose 6-phosphate + NADP+ <=> D-Glucono-1,5-lactone 6-phosphate + NADPH + H+ (R02736, EC 1.1.1.363, 1.1.1.49). Catalysed by glucose-6-phosphate 1-dehydrogenase: G6PD (103543498), G6PD (103545668); hexose-6-phosphate dehydrogenase: H6PD (103549083).
- D-Glucono-1,5-lactone 6-phosphate <=> 6-Phospho-D-gluconate. D-Glucono-1,5-lactone 6-phosphate + H2O <=> 6-Phospho-D-gluconate (R02035, EC 3.1.1.31). Catalysed by 6-phosphogluconolactonase: PGLS (103542127); hexose-6-phosphate dehydrogenase: H6PD.
- 6-Phospho-D-gluconate <=> D-Ribulose 5-phosphate. 6-Phospho-D-gluconate + NADP+ <=> D-Ribulose 5-phosphate + CO2 + NADPH + H+ (R01528, EC 1.1.1.44). Catalysed by 6-phosphogluconate dehydrogenase: PGD (103549069).
- 6-Phospho-D-gluconate <=> D-Ribulose 5-phosphate. 6-Phospho-D-gluconate + NAD+ <=> D-Ribulose 5-phosphate + CO2 + NADH + H+ (R10221, EC 1.1.1.343). Catalysed by 6-phosphogluconate dehydrogenase: PGD.
- beta-D-Glucose 6-phosphate <=> D-Glucono-1,5-lactone 6-phosphate. beta-D-Glucose 6-phosphate + NAD+ <=> D-Glucono-1,5-lactone 6-phosphate + NADH + H+ (R10907, EC 1.1.1.363). Catalysed by glucose-6-phosphate 1-dehydrogenase: G6PD.
- alpha-D-Glucose 6-phosphate <=> beta-D-Fructose 6-phosphate (R02740, EC 5.3.1.9). Catalysed by glucose-6-phosphate isomerase: GPI.
- alpha-D-Glucose 6-phosphate <=> D-Fructose 6-phosphate (R13199, EC 5.3.1.9). Catalysed by glucose-6-phosphate isomerase: GPI.
- D-Glucose 1-phosphate <=> D-Glucose 6-phosphate (R08639, EC 5.4.2.2). Catalysed by phosphoglucomutase: PGM1.
- D-Glucose 6-phosphate <=> D-Glucose. ATP + D-Glucose <=> ADP + D-Glucose 6-phosphate (R00299, EC 2.7.1.1, 2.7.1.2). Catalysed by hexokinase: HK1 (103549373), HKDC1 (103549388), HK3 (103557323), HK2 (103557674); glucokinase: GCK (103554943).
- D-Glucono-1,5-lactone <=> D-Gluconic acid. D-Glucono-1,5-lactone + H2O <=> D-Gluconic acid (R01519, EC 3.1.1.17). Catalysed by gluconolactonase: RGN (103541294).
- D-Gluconic acid <=> 6-Phospho-D-gluconate. ATP + D-Gluconic acid <=> ADP + 6-Phospho-D-gluconate (R01737, EC 2.7.1.12). Catalysed by gluconokinase: IDNK (103560045).
- D-Glucose 6-phosphate <=> D-Glucose. D-Glucose 6-phosphate + H2O <=> D-Glucose + Orthophosphate (R00303, EC 3.1.3.9). Catalysed by glucose-6-phosphatase: G6PC1 (103550338), G6PC3 (103551197), G6PC2 (103567666).
- D-Glucose 6-phosphate <=> D-Fructose 6-phosphate (R00771, EC 5.3.1.9). Catalysed by glucose-6-phosphate isomerase: GPI.
- D-Glucose 6-phosphate <=> 1D-myo-Inositol 3-phosphate (R07324, EC 5.5.1.4). Catalysed by myo-inositol-1-phosphate synthase: ISYNA1 (103567547).
- 1D-myo-Inositol 3-phosphate <=> myo-Inositol. 1D-myo-Inositol 3-phosphate + H2O <=> myo-Inositol + Orthophosphate (R01187, EC 3.1.3.25). Catalysed by myo-inositol-1(or 4)-monophosphatase: IMPA2 (103541285), IMPA1 (103560868), 103566003.
- Starch <=> D-Glucose 1-phosphate. Starch + Orthophosphate <=> Amylose + D-Glucose 1-phosphate (R02111, EC 2.4.1.1). Catalysed by glycogen phosphorylase: PYGB (103540524), PYGM (103543050), PYGL (103550011); glycogen debranching enzyme: AGL (103540873).
- Starch <=> Maltose + Dextrin. Starch <=> Dextrin + Maltose (R02112, EC 3.2.1.1). Catalysed by alpha-amylase: 103542880, 103555033.
- Maltodextrin <=> Maltose. Maltodextrin + H2O <=> Maltose (R11262, EC 3.2.1.1). Catalysed by alpha-amylase: 103542880, 103555033.
- alpha,alpha-Trehalose <=> D-Glucose. alpha,alpha-Trehalose + H2O <=> 2 D-Glucose (R00010, EC 3.2.1.28). Catalysed by alpha,alpha-trehalase: TREH (103546688).
- Succinate <=> Succinyl-CoA. GTP + Succinate + CoA <=> GDP + Orthophosphate + Succinyl-CoA (R00432, EC 6.2.1.4). Catalysed by succinyl-CoA synthetase alpha subunit: SUCLG1 (103548272); succinyl-CoA synthetase beta subunit: SUCLA2 (103549439), SUCLG2 (103557673).
- Succinate <=> Succinyl-CoA. ITP + Succinate + CoA <=> IDP + Orthophosphate + Succinyl-CoA (R00727, EC 6.2.1.4). Catalysed by succinyl-CoA synthetase alpha subunit: SUCLG1; succinyl-CoA synthetase beta subunit: SUCLA2, SUCLG2.
- Succinate <=> Fumarate. Quinone + Succinate <=> Hydroquinone + Fumarate (R02164, EC 1.3.5.1). Catalysed by succinate dehydrogenase (ubiquinone) flavoprotein subunit: SDHA (103560327); succinate dehydrogenase (ubiquinone) iron-sulfur subunit: SDHB (103540492); succinate dehydrogenase (ubiquinone) cytochrome b560 subunit: SDHC (103560002); succinate dehydrogenase (ubiquinone) membrane anchor subunit: SDHD (103565881).
- L-Threonine <=> Glycine. L-Threonine <=> Glycine + Acetaldehyde (R00751, EC 4.1.2.48). Catalysed by threonine aldolase: 103554050.
- L-Threonine <=> 2-Oxobutanoate. L-Threonine <=> 2-Oxobutanoate + Ammonia (R00996, EC 4.3.1.19). Catalysed by L-serine/L-threonine ammonia-lyase: SDS, SDSL.
- Fe-coproporphyrin III <=> Coproporphyrin III. Fe-coproporphyrin III + 2 H+ <=> Coproporphyrin III + Fe2+ (R11329, EC 4.99.1.9). Catalysed by protoporphyrin/coproporphyrin ferrochelatase: FECH.
- Aminofructose 6-phosphate <=> Iminoerythrose 4-phosphate. Aminofructose 6-phosphate + D-Ribose 5-phosphate <=> Iminoerythrose 4-phosphate + Sedoheptulose 7-phosphate (R06590, EC 2.2.1.1). Catalysed by transketolase: TKTL1, TKT, TKTL2.
- Cadaverine <=> 5-Aminopentanal. Cadaverine + H2O + Oxygen <=> 5-Aminopentanal + Ammonia + Hydrogen peroxide (R06740, EC 1.4.3.21). Catalysed by primary-amine oxidase: 103550339, AOC3, AOC2.
- AMP <=> ADP. ADP + H2O <=> AMP + Orthophosphate (R00122, EC 3.6.1.5). Catalysed by apyrase: ENTPD3, ENTPD8, ENTPD1.
- AMP <=> ADP. ATP + AMP <=> 2 ADP (R00127, EC 2.7.4.3). Catalysed by adenylate kinase: AK7 (103540406), 103544177, AK1 (103544521), AK5 (103550252), AK8 (103553678), AK2 (103557784), AK4 (103565548); adenylate kinase: AK6 (103564221), AK6 (103564222); adenylate/nucleoside-diphosphate kinase: AK9.
- AMP <=> IMP. AMP + H2O <=> IMP + Ammonia (R00181, EC 3.5.4.6). Catalysed by AMP deaminase: AMPD1 (103552676), AMPD2 (103557540), AMPD3 (103559918).
- IMP <=> 1-(5'-Phosphoribosyl)-5-formamido-4-imidazolecarboxamide. IMP + H2O <=> 1-(5'-Phosphoribosyl)-5-formamido-4-imidazolecarboxamide (R01127, EC 3.5.4.10). Catalysed by phosphoribosylaminoimidazolecarboxamide formyltransferase / IMP cyclohydrolase: ATIC (103543473).
- IMP <=> Xanthosine 5'-phosphate. IMP + NAD+ + H2O <=> Xanthosine 5'-phosphate + NADH + H+ (R01130, EC 1.1.1.205). Catalysed by IMP dehydrogenase: IMPDH1 (103543130), IMPDH2 (103553393).
- Xanthosine 5'-phosphate <=> Xanthine. Xanthosine 5'-phosphate + Diphosphate <=> Xanthine + 5-Phospho-alpha-D-ribose 1-diphosphate (R02142, EC 2.4.2.8). Catalysed by hypoxanthine phosphoribosyltransferase: HPRT1 (103542756), 103544884.
- Xanthosine 5'-phosphate <=> Xanthosine. Xanthosine 5'-phosphate + H2O <=> Xanthosine + Orthophosphate (R02719, EC 3.1.3.5). Catalysed by 5'-nucleotidase: NT5C (103546570), NT5C1B (103550994), NT5C2 (103557889), NT5DC4 (103559671), NT5M (103562584), NT5C1A (103564329); 5'-nucleotidase: NT5E (103558965).
- Xanthosine <=> Xanthine. Xanthosine + Orthophosphate <=> Xanthine + alpha-D-Ribose 1-phosphate (R02297, EC 2.4.2.1). Catalysed by purine-nucleoside phosphorylase: PNP (103559537), 103565260, 103565264.
- AMP <=> ADP. Nucleoside triphosphate + AMP <=> NDP + ADP (R00333, EC 2.7.4.10). Catalysed by nucleoside-triphosphate--adenylate kinase: AK3 (103563067).
- L-Asparagine <=> L-Aspartate. L-Asparagine + H2O <=> L-Aspartate + Ammonia (R00485, EC 3.5.1.1). Catalysed by L-asparaginase / beta-aspartyl-peptidase: ASRGL1 (103543196), 103544156.
- Sulfate <=> Adenylyl sulfate. ATP + Sulfate <=> Diphosphate + Adenylyl sulfate (R00529, EC 2.7.7.4). Catalysed by 3'-phosphoadenosine 5'-phosphosulfate synthase: PAPSS1 (103546316), PAPSS2 (103549846).
- L-Asparagine <=> L-Aspartate. ATP + L-Aspartate + L-Glutamine + H2O <=> AMP + Diphosphate + L-Asparagine + L-Glutamate (R00578, EC 6.3.5.4). Catalysed by asparagine synthase (glutamine-hydrolysing): ASNS (103555343).
- N-Acetylornithine <=> L-Ornithine. N-Acetylornithine + H2O <=> Acetate + L-Ornithine (R00669, EC 3.5.1.14). Catalysed by aminoacylase: ACY1 (103546483).
- (S)-Lactate <=> Pyruvate. (S)-Lactate + NAD+ <=> Pyruvate + NADH + H+ (R00703, EC 1.1.1.27). Catalysed by L-lactate dehydrogenase: LDHAL6B (103549313), LDHB (103554935), 103563569, LDHA (103565604), LDHC (103565605).
- Ethanol <=> Acetaldehyde. Ethanol + NADP+ <=> Acetaldehyde + NADPH + H+ (R00746, EC 1.1.1.2). Catalysed by alcohol dehydrogenase (NADP+): AKR1A1 (103551882).
- Ethanol <=> Acetaldehyde. Ethanol + NAD+ <=> Acetaldehyde + NADH + H+ (R00754, EC 1.1.1.1). Catalysed by S-(hydroxymethyl)glutathione dehydrogenase / alcohol dehydrogenase: ADH5 (103553731); alcohol dehydrogenase 1/7: 103541640, 103567542; alcohol dehydrogenase 6: 103544018.
- 5-Phosphoribosylamine <=> 5-Phospho-alpha-D-ribose 1-diphosphate. 5-Phosphoribosylamine + Diphosphate + L-Glutamate <=> L-Glutamine + 5-Phospho-alpha-D-ribose 1-diphosphate + H2O (R01072, EC 2.4.2.14). Catalysed by amidophosphoribosyltransferase: PPAT (103546305).
- L-Leucine <=> 4-Methyl-2-oxopentanoate. L-Leucine + 2-Oxoglutarate <=> 4-Methyl-2-oxopentanoate + L-Glutamate (R01090, EC 2.6.1.42). Catalysed by branched-chain amino acid aminotransferase: BCAT1, BCAT2.
- Butanoyl-CoA <=> Crotonoyl-CoA. Butanoyl-CoA + FAD <=> FADH2 + Crotonoyl-CoA (R01175, EC 1.3.3.6, 1.3.8.1, 1.3.8.7). Catalysed by acyl-CoA oxidase: ACOX1, ACOX3; butyryl-CoA dehydrogenase: ACADS (103540479); acyl-CoA dehydrogenase: ACADM (103549430); short-chain 2-methylacyl-CoA dehydrogenase: 103543854, 103557817, ACADSB (103562711).
- alpha-D-Glucose <=> beta-D-Glucose (R01602, EC 5.1.3.3). Catalysed by aldose 1-epimerase: GALM (103553096).
- beta-D-Glucose <=> beta-D-Glucose 6-phosphate. ATP + beta-D-Glucose <=> ADP + beta-D-Glucose 6-phosphate (R01600, EC 2.7.1.1, 2.7.1.2). Catalysed by hexokinase: HK1, HKDC1, HK3, HK2; glucokinase: GCK.
- beta-D-Glucose <=> beta-D-Glucose 6-phosphate. beta-D-Glucose + ADP <=> beta-D-Glucose 6-phosphate + AMP (R09086, EC 2.7.1.147). Catalysed by ADP-dependent glucokinase: ADPGK (103555465).
- alpha-D-Glucose <=> alpha-D-Glucose 6-phosphate. ATP + alpha-D-Glucose <=> ADP + alpha-D-Glucose 6-phosphate (R01786, EC 2.7.1.1, 2.7.1.2). Catalysed by hexokinase: HK1, HKDC1, HK3, HK2; glucokinase: GCK.
- (S)-3-Hydroxybutanoyl-CoA <=> Acetoacetyl-CoA. (S)-3-Hydroxybutanoyl-CoA + NAD+ <=> Acetoacetyl-CoA + NADH + H+ (R01975, EC 1.1.1.35). Catalysed by 3-hydroxyacyl-CoA dehydrogenase: HADH (103557034); enoyl-CoA hydratase / 3-hydroxyacyl-CoA dehydrogenase / 3,2-trans-enoyl-CoA isomerase: EHHADH (103565918).
- 2-Hexaprenyl-3-methyl-5-hydroxy-6-methoxy-1,4-benzoquinone <=> Ubiquinone-6. 2-Hexaprenyl-3-methyl-5-hydroxy-6-methoxy-1,4-benzoquinone + S-Adenosyl-L-methionine <=> Ubiquinone-6 + S-Adenosyl-L-homocysteine (R02175, EC 2.1.1.64). Catalysed by polyprenyldihydroxybenzoate methyltransferase / 3-demethylubiquinol 3-O-methyltransferase: COQ3.
- Bilirubin <=> Bilirubin beta-diglucuronide. 2 UDP-glucuronate + Bilirubin <=> 2 UDP + Bilirubin beta-diglucuronide (R02389, EC 2.4.1.17). Catalysed by glucuronosyltransferase: 103542078, 103542079, 103543749, 103555982, 103557632, 103557633, 103557635, 103557636, 103562723, 103562724, 103562727, 103565309, 103565311, 103567068, UGT1A1 (103567365).
- Bilirubin beta-diglucuronide <=> D-Urobilinogen. Bilirubin beta-diglucuronide + 2 H2O + 3 Reduced acceptor <=> D-Urobilinogen + 2 D-Glucuronate + 3 Acceptor (R04979, EC 3.2.1.31). Catalysed by beta-glucuronidase: GUSB (103558035).
- Bilirubin <=> Biliverdin. Bilirubin + NAD+ <=> Biliverdin + NADH + H+ (R02391, EC 1.3.1.24). Catalysed by biliverdin reductase: BLVRA (103555616); biliverdin reductase / flavin reductase: BLVRB (103560493).
- Bilirubin <=> Biliverdin. Bilirubin + NADP+ <=> Biliverdin + NADPH + H+ (R02393, EC 1.3.1.24). Catalysed by biliverdin reductase: BLVRA; biliverdin reductase / flavin reductase: BLVRB.
- Prunasin <=> Mandelonitrile. Prunasin + H2O <=> Mandelonitrile + D-Glucose (R02558, EC 3.2.1.21). Catalysed by beta-glucosidase: 103565460.
- Long-chain acyl-CoA <=> Long-chain fatty acid. Long-chain acyl-CoA + H2O <=> Long-chain fatty acid + CoA (R09450, EC 3.1.2.2). Catalysed by acyl-coenzyme A thioesterase 1/2/4: ACOT4 (103543883), 103544589, 103545039, 139079356, ACOT4 (139079357); acyl-coenzyme A thioesterase THEM4: THEM4 (103547926); acyl-coenzyme A thioesterase 7: ACOT7 (103558985); acyl-coenzyme A thioesterase THEM5: 103547109, THEM5 (103547925).
- Long-chain acyl-CoA <=> Long-chain alcohol. Long-chain acyl-CoA + 2 NADPH + 2 H+ <=> Long-chain alcohol + 2 NADP+ + CoA (R10104, EC 1.2.1.84). Catalysed by alcohol-forming fatty acyl-CoA reductase: FAR1 (103558710), FAR2 (103560922).
- Prunasin <=> Amygdalin. Prunasin + D-Glucose <=> Amygdalin + H2O (R02985, EC 3.2.1.21). Catalysed by beta-glucosidase: 103565460.
- (S)-3-Hydroxybutanoyl-CoA <=> Crotonoyl-CoA. (S)-3-Hydroxybutanoyl-CoA <=> Crotonoyl-CoA + H2O (R03026, EC 4.2.1.17). Catalysed by enoyl-CoA hydratase: ECHS1 (103556388); enoyl-CoA hydratase / 3-hydroxyacyl-CoA dehydrogenase / 3,2-trans-enoyl-CoA isomerase: EHHADH; enoyl-CoA hydratase / long-chain 3-hydroxyacyl-CoA dehydrogenase: HADHA (103546462).
- (S)-2-Methylbutanoyl-CoA <=> 2-Methylbut-2-enoyl-CoA. (S)-2-Methylbutanoyl-CoA + Acceptor <=> 2-Methylbut-2-enoyl-CoA + Reduced acceptor (R03172, EC 1.3.8.1, 1.3.8.5, 1.3.8.7). Catalysed by butyryl-CoA dehydrogenase: ACADS; acyl-CoA dehydrogenase: ACADM; short-chain 2-methylacyl-CoA dehydrogenase: 103543854, 103557817, ACADSB.
- Links (S)-2-Methylbutanoyl-CoA and CoA. (S)-2-Methylbutanoyl-CoA + Enzyme N6-(dihydrolipoyl)lysine <=> CoA + [Dihydrolipoyllysine-residue (2-methylpropanoyl)transferase] S-(2-methylbutanoyl)dihydrolipoyllysine (R03174, EC 2.3.1.168). Catalysed by 2-oxoisovalerate dehydrogenase E2 component (dihydrolipoyl transacylase): DBT (103541692).
- Lathosterol <=> 5alpha-Cholest-8-en-3beta-ol (R03353, EC 5.3.3.5). Catalysed by cholestenol Delta-isomerase: EBP.
- Calcidiol <=> Vitamin D3. Calcidiol + [Oxidized NADPH---hemoprotein reductase] + H2O <=> Vitamin D3 + [Reduced NADPH---hemoprotein reductase] + Oxygen (R03611, EC 1.14.14.24). Catalysed by vitamin D 25-hydroxylase: CYP2R1 (103557934).
- 5-Phosphoribosylamine <=> 5'-Phosphoribosylglycinamide. ATP + 5-Phosphoribosylamine + Glycine <=> ADP + Orthophosphate + 5'-Phosphoribosylglycinamide (R04144, EC 6.3.4.13). Catalysed by phosphoribosylamine--glycine ligase / phosphoribosylglycinamide formyltransferase / phosphoribosylformylglycinamidine cyclo-ligase: GART (103549081).
- 5'-Phosphoribosylglycinamide <=> 5'-Phosphoribosyl-N-formylglycinamide. 10-Formyltetrahydrofolate + 5'-Phosphoribosylglycinamide <=> Tetrahydrofolate + 5'-Phosphoribosyl-N-formylglycinamide (R04325, EC 2.1.2.2). Catalysed by phosphoribosylamine--glycine ligase / phosphoribosylglycinamide formyltransferase / phosphoribosylformylglycinamidine cyclo-ligase: GART.
- 5'-Phosphoribosyl-N-formylglycinamide <=> 2-(Formamido)-N1-(5'-phosphoribosyl)acetamidine. ATP + 5'-Phosphoribosyl-N-formylglycinamide + L-Glutamine + H2O <=> ADP + Orthophosphate + 2-(Formamido)-N1-(5'-phosphoribosyl)acetamidine + L-Glutamate (R04463, EC 6.3.5.3). Catalysed by phosphoribosylformylglycinamidine synthase: PFAS (103564284).
- 2-(Formamido)-N1-(5'-phosphoribosyl)acetamidine <=> Aminoimidazole ribotide. ATP + 2-(Formamido)-N1-(5'-phosphoribosyl)acetamidine <=> ADP + Orthophosphate + Aminoimidazole ribotide (R04208, EC 6.3.3.1). Catalysed by phosphoribosylamine--glycine ligase / phosphoribosylglycinamide formyltransferase / phosphoribosylformylglycinamidine cyclo-ligase: GART.
- 1-(5-Phospho-D-ribosyl)-5-amino-4-imidazolecarboxylate <=> Aminoimidazole ribotide. 1-(5-Phospho-D-ribosyl)-5-amino-4-imidazolecarboxylate <=> Aminoimidazole ribotide + CO2 (R04209, EC 4.1.1.21). Catalysed by phosphoribosylaminoimidazole carboxylase / phosphoribosylaminoimidazole-succinocarboxamide synthase: PAICS (103556488).
- 1-(5-Phospho-D-ribosyl)-5-amino-4-imidazolecarboxylate <=> 1-(5'-Phosphoribosyl)-5-amino-4-(N-succinocarboxamide)-imidazole. ATP + 1-(5-Phospho-D-ribosyl)-5-amino-4-imidazolecarboxylate + L-Aspartate <=> ADP + Orthophosphate + 1-(5'-Phosphoribosyl)-5-amino-4-(N-succinocarboxamide)-imidazole (R04591, EC 6.3.2.6). Catalysed by phosphoribosylaminoimidazole carboxylase / phosphoribosylaminoimidazole-succinocarboxamide synthase: PAICS.
- 1-(5'-Phosphoribosyl)-5-amino-4-(N-succinocarboxamide)-imidazole <=> 1-(5'-Phosphoribosyl)-5-amino-4-imidazolecarboxamide. 1-(5'-Phosphoribosyl)-5-amino-4-(N-succinocarboxamide)-imidazole <=> Fumarate + 1-(5'-Phosphoribosyl)-5-amino-4-imidazolecarboxamide (R04559, EC 4.3.2.2). Catalysed by adenylosuccinate lyase: ADSL (103550735).
- 1-(5'-Phosphoribosyl)-5-amino-4-imidazolecarboxamide <=> 1-(5'-Phosphoribosyl)-5-formamido-4-imidazolecarboxamide. 10-Formyltetrahydrofolate + 1-(5'-Phosphoribosyl)-5-amino-4-imidazolecarboxamide <=> Tetrahydrofolate + 1-(5'-Phosphoribosyl)-5-formamido-4-imidazolecarboxamide (R04560, EC 2.1.2.3). Catalysed by phosphoribosylaminoimidazolecarboxamide formyltransferase / IMP cyclohydrolase: ATIC.
- (2S,3S)-3-Hydroxy-2-methylbutanoyl-CoA <=> 2-Methylacetoacetyl-CoA. (2S,3S)-3-Hydroxy-2-methylbutanoyl-CoA + NAD+ <=> 2-Methylacetoacetyl-CoA + NADH + H+ (R04203, EC 1.1.1.178, 1.1.1.35). Catalysed by 3-hydroxyacyl-CoA dehydrogenase: HADH; enoyl-CoA hydratase / 3-hydroxyacyl-CoA dehydrogenase / 3,2-trans-enoyl-CoA isomerase: EHHADH; 3-hydroxyacyl-CoA dehydrogenase / 3-hydroxy-2-methylbutyryl-CoA dehydrogenase: HSD17B10 (103542953).
- (2S,3S)-3-Hydroxy-2-methylbutanoyl-CoA <=> 2-Methylbut-2-enoyl-CoA. (2S,3S)-3-Hydroxy-2-methylbutanoyl-CoA <=> 2-Methylbut-2-enoyl-CoA + H2O (R04204, EC 4.2.1.17). Catalysed by enoyl-CoA hydratase: ECHS1; enoyl-CoA hydratase / 3-hydroxyacyl-CoA dehydrogenase / 3,2-trans-enoyl-CoA isomerase: EHHADH; enoyl-CoA hydratase / long-chain 3-hydroxyacyl-CoA dehydrogenase: HADHA.
- Lathosterol <=> 7-Dehydrocholesterol. Lathosterol + 2 Ferrocytochrome b5 + Oxygen + 2 H+ <=> 7-Dehydrocholesterol + 2 Ferricytochrome b5 + 2 H2O (R07215, EC 1.14.19.20). Catalysed by Delta7-sterol 5-desaturase: SC5D.
- 1,7-Dimethylxanthine <=> Caffeine. Caffeine + NADPH + Oxygen + H+ <=> 1,7-Dimethylxanthine + NADP+ + Formaldehyde + H2O (R07939, EC 1.14.14.1). Catalysed by cytochrome P450 family 1 subfamily A2: CYP1A2 (103552315).
- 1,7-Dimethylxanthine <=> 5-Acetylamino-6-formylamino-3-methyluracil (R07940, EC 2.3.1.5). Catalysed by arylamine N-acetyltransferase: 103540532.
- 1,7-Dimethylxanthine <=> 1,7-Dimethyluric acid. 1,7-Dimethylxanthine + Oxygen + H2O <=> 1,7-Dimethyluric acid + Hydrogen peroxide (R07977, EC 1.17.3.2). Catalysed by xanthine dehydrogenase/oxidase: XDH (103547521), XDH (103561661), 103567354.
- alpha-D-Glucose <=> alpha-D-Glucose 6-phosphate. alpha-D-Glucose + ADP <=> alpha-D-Glucose 6-phosphate + AMP (R09085, EC 2.7.1.147). Catalysed by ADP-dependent glucokinase: ADPGK.
- Very-long-chain (3R)-3-hydroxyacyl-CoA <=> Very-long-chain 3-oxoacyl-CoA. Very-long-chain (3R)-3-hydroxyacyl-CoA + NADP+ <=> Very-long-chain 3-oxoacyl-CoA + NADPH + H+ (R10826, EC 1.1.1.330). Catalysed by 17beta-estradiol 17-dehydrogenase / very-long-chain 3-oxoacyl-CoA reductase: HSD17B12 (103556451), 103566841.
- Very-long-chain (3R)-3-hydroxyacyl-CoA <=> Very-long-chain trans-2,3-dehydroacyl-CoA. Very-long-chain (3R)-3-hydroxyacyl-CoA <=> Very-long-chain trans-2,3-dehydroacyl-CoA + H2O (R10827, EC 4.2.1.134). Catalysed by very-long-chain (3R)-3-hydroxyacyl-CoA dehydratase: HACD3 (103541543), HACD2 (103547472), HACD4 (103563149), HACD2 (103563829), HACD1 (103564772).
- Very-long-chain trans-2,3-dehydroacyl-CoA <=> Very-long-chain acyl-CoA. Very-long-chain acyl-CoA + NADP+ <=> Very-long-chain trans-2,3-dehydroacyl-CoA + NADPH + H+ (R10828, EC 1.3.1.93). Catalysed by very-long-chain enoyl-CoA reductase: TECR (103565661).
- UDP-glucose <=> D-Glucose 1-phosphate. UDP-glucose + H2O <=> UMP + D-Glucose 1-phosphate (R00287, EC 3.6.1.9). Catalysed by ectonucleotide pyrophosphatase/phosphodiesterase family member 1/3: ENPP3 (103544195), 103544232, ENPP1 (103563096).
- UDP-glucose <=> D-Glucose 1-phosphate. UTP + D-Glucose 1-phosphate <=> Diphosphate + UDP-glucose (R00289, EC 2.7.7.9). Catalysed by UTP--glucose-1-phosphate uridylyltransferase: UGP2 (103560990).
- UDP-glucose <=> Amylose. UDP-glucose + Amylose <=> UDP + Amylose (R00292, EC 2.4.1.11). Catalysed by glycogen synthase: GYS1 (103553309), GYS2 (103554933); glycogenin: GYG1 (103558755), GYG2 (103567712).
- D-Fructose <=> D-Fructose 6-phosphate. ATP + D-Fructose <=> ADP + D-Fructose 6-phosphate (R00760, EC 2.7.1.1). Catalysed by hexokinase: HK1, HKDC1, HK3, HK2.
- Sucrose <=> D-Fructose. Sucrose + H2O <=> D-Fructose + D-Glucose (R00801, EC 3.2.1.10, 3.2.1.20, 3.2.1.48). Catalysed by sucrase-isomaltase: SI (103566440); maltase-glucoamylase: 103558278, MGAM (103558279); lysosomal alpha-glucosidase: GAA (103547327); neutral alpha-glucosidase C: GANC (103549941).
- (S)-3-Methyl-2-oxopentanoic acid + Enzyme N6-(lipoyl)lysine <=> [Dihydrolipoyllysine-residue (2-methylpropanoyl)transferase] S-(2-methylbutanoyl)dihydrolipoyllysine + CO2 (R04225, EC 1.2.4.4). Catalysed by 2-oxoisovalerate dehydrogenase E1 component subunit alpha: BCKDHA (103562535); 2-oxoisovalerate dehydrogenase E1 component subunit beta: BCKDHB (103548489).
- Episterol + 2 Ferrocytochrome b5 + Oxygen + 2 H+ <=> 5,7,24(28)-Ergostatrienol + 2 Ferricytochrome b5 + 2 H2O (R07505). Catalysed by Delta7-sterol 5-desaturase: SC5D.
- Enzyme N6-(dihydrolipoyl)lysine + NAD+ <=> Enzyme N6-(lipoyl)lysine + NADH + H+ (R07618, EC 1.8.1.4). Catalysed by dihydrolipoyl dehydrogenase: DLD.

[Other genes on the map]
- PDHX (103564240): pyruvate dehydrogenase complex component X [K13997]
- BPNT2 (103541558): inositol monophosphatase domain containing 1 [K15759; EC 3.1.3.7]

This pathway is Biosynthesis of secondary metabolites - Equus przewalskii (Przewalski's horse).
KEGG pathway epz01110

[Modules complete in this genome]
- C10-C20 isoprenoid biosynthesis, non-plant eukaryotes (M00367)
- C5 isoprenoid biosynthesis, mevalonate pathway (M00095)
- Heme biosynthesis, animals and fungi, glycine => heme (M00868)
